Cell wall biosynthesis in Staphylococcus aureus M0934
Subsystem of AGORA2 Staphylococcus aureus M0934, a genome-scale metabolic model of Staphylococcus aureus M0934, version 2.01. It holds 74 reactions and 33 genes.

1. CDP-glycerol polyglycerophosphate glycerophosphotransferase
   N-Acetyl-beta-D-mannosaminyl-1,4-N-acetyl-D- glucosaminyldiphosphoundecaprenol + 45 CDPglycerol <=> 45 CMP + 45 H+ + Prenol-45n teichoic acid  (cytosol)
   Genes: unknown gene and U3O_RS12410

2. D-alanine-polyphosphoribitol ligase
   45 D-alanine + 45 ATP + Prenol-45n teichoic acid => 45 AMP + 45 H2O + 45 Diphosphate + Prenol-45n teichoic acid-alanine substituted  (cytosol)
   Genes: U3O_RS13390 and U3O_RS13395 and U3O_RS13400 and U3O_RS13385

3. Teichoic acid D-alanine substituted export
   Peptidoglycan polymer (n-1 subunits) + Prenol-45n teichoic acid-alanine substituted <=> glycerol teichoic acid (n=45), linked, D-ala substituted + Undecaprenyl phosphate  (cytosol)
   Genes: (U3O_RS12405 or U3O_RS05315) and (U3O_RS05320 or U3O_RS12400)

4. UDP-N-acetylglucosamine:undecaprenylphosphate N-acetylglucosamine -1-phosphate transferase, EC 2.7.8.33
   UDP-N-acetyl-alpha-D-glucosamine(2-) + Undecaprenyl phosphate => UMP + Undecaprenyl diphospho N-acetyl-glucosamine  (cytosol)
   Genes: U3O_RS12940

5. Minor teichoic acid synthesis (n=30)
   H2O + 30 UDP-N-acetyl-D-galactosamine(2-) + 30 UDPglucose <=> minor teichoic acid (acetylgalactosamine glucose phosphate, n=30) + 30 UDP + 30 UMP  (cytosol)

6. teichuronic acid n=45 unlinked GalNAc-GlcA repeated
   45 UDP-N-acetyl-D-galactosamine(2-) + 45 UDP-D-glucuronate <=> 45 H+ + teichuronic acid (GlcA + GalNac, 45 repeating unit) + 45 UDP + 45 UMP  (cytosol)
   Genes: unknown genes and U3O_RS09965 and unknown gene

7. phospho-N-acetylmuramoyl-pentapeptide-transferase (gamma-glutamate), EC 2.7.8.13
   UDP-N-acetylmuramoyl-L-alanyl-gamma-D-glutamyl-L-lysyl-D-alanyl-D-alanine + Undecaprenyl phosphate => Undecaprenyl-diphospho-N-acetylmuramoyl-L-alanyl-gamma-D-glutamyl-L-lysyl-D-alanyl-D-alanine + UMP  (cytosol)
   Genes: U3O_RS14875

8. UDP-N-acetylglucosamine-N-acetylmuramyl-(pentapeptide)pyrophosphoryl-undecaprenol N-acetylglucosamine transferase, EC 2.4.1.227
   Undecaprenyl-diphospho-N-acetylmuramoyl-L-alanyl-gamma-D-glutamyl-L-lysyl-D-alanyl-D-alanine + UDP-N-acetyl-alpha-D-glucosamine(2-) => H+ + Undecaprenyl-diphospho-N-acetylmuramoyl-(N-acetylglucosamine)-L-alanyl-gamma-D-glutamyl-L-lysyl-D-alanyl-D-alanine + UDP  (cytosol)
   Genes: U3O_RS16320

9. glutamine synthetase (uaaGgla), EC 6.3.1.2
   ATP + Ammonium + Undecaprenyl-diphospho-N-acetylmuramoyl-(N-acetylglucosamine)-L-alanyl-gamma-D-glutamyl-L-lysyl-D-alanyl-D-alanine => ADP + H+ + phosphate + Undecaprenyl-diphospho-N-acetylmuramoyl-(N-acetylglucosamine)-L-alanyl-D-isoglutaminyl-L-lysyl-D-alanyl-D-alanine  (cytosol)
   Genes: U3O_RS15780

10. phospho-N-acetylmuramoyl-pentapeptide-transferase (meso-2,6-diaminopimelate), EC 2.7.8.13
   Undecaprenyl phosphate + UDP-N-acetylmuramoyl-L-alanyl-D-glutamyl-meso-2,6-diaminopimeloyl-D-alanyl-D-alanine => Undecaprenyl-diphospho-N-acetylmuramoyl-L-alanyl-D-glutamyl-meso-2,6-diaminopimeloyl-D-alanyl-D-alanine + UMP  (cytosol)
   Genes: U3O_RS14875

11. UDP-N-acetylglucosamine-N-acetylmuramyl-(pentapeptide)pyrophosphoryl-undecaprenol N-acetylglucosamine transferase, EC 2.4.1.227
   UDP-N-acetyl-alpha-D-glucosamine(2-) + Undecaprenyl-diphospho-N-acetylmuramoyl-L-alanyl-D-glutamyl-meso-2,6-diaminopimeloyl-D-alanyl-D-alanine => H+ + Undecaprenyl-diphospho-N-acetylmuramoyl-(N-acetylglucosamine)-L-ala-D-glu-meso-2,6-diaminopimeloyl-D-ala-D-ala + UDP  (cytosol)
   Genes: U3O_RS16320

12. glutamine synthetase (uaagmda), EC 6.3.1.2
   ATP + Ammonium + Undecaprenyl-diphospho-N-acetylmuramoyl-(N-acetylglucosamine)-L-ala-D-glu-meso-2,6-diaminopimeloyl-D-ala-D-ala => ADP + H+ + phosphate + Undecaprenyl-diphospho-N-acetylmuramoyl-(N-acetylglucosamine)-L-alanyl-D-glutaminyl-meso-2,6-diaminopimeloyl-D-alanyl-D-alanine  (cytosol)
   Genes: U3O_RS15780

13. Peptidoglycan subunit synthesis
   Peptidoglycan polymer (n-1 subunits) + H+ + Undecaprenyl-diphospho-N-acetylmuramoyl-(N-acetylglucosamine)-L-ala-D-glu-meso-2,6-diaminopimeloyl-D-ala-D-ala => Peptidoglycan polymer (n subunits) + CO2 + Undecaprenyl diphosphate  (cytosol)
   Genes: U3O_RS04455 or U3O_RS16465

14. undecaprenyl-diphosphatase, EC 3.6.1.27
   H2O + Undecaprenyl diphosphate => H+ + phosphate + Undecaprenyl phosphate  (cytosol)
   Genes: U3O_RS12625 or U3O_RS17860

15. Teichoic acid glucose substituted export
   Peptidoglycan polymer (n-1 subunits) + Prenol-45n teichoic acid-glucose substituted <=> glycerol teichoic acid (n=45), linked, glucose substituted + Undecaprenyl phosphate  (cytosol)
   Genes: (U3O_RS12405 or U3O_RS05315) and (U3O_RS05320 or U3O_RS12400)

16. Teichoic acid unsubstituted export
   Peptidoglycan polymer (n-1 subunits) + Prenol-45n teichoic acid <=> glycerol teichoic acid (n=45), linked, unsubstituted + Undecaprenyl phosphate  (cytosol)
   Genes: (U3O_RS05320 or U3O_RS12400) and (U3O_RS12405 or U3O_RS05315)

17. Polyglycerol-phosphate alpha-glucosyltransferase
   Prenol-45n teichoic acid + 45 UDPglucose <=> 45 H+ + Prenol-45n teichoic acid-glucose substituted + 45 UDP  (cytosol)
   Genes: U3O_RS12055 or U3O_RS12050 or U3O_RS18410

18. glucosamine-1-phosphate N-acetyltransferase, EC 2.3.1.157
   Acetyl-CoA + D-Glucosamine 1-phosphate => N-Acetyl-D-glucosamine 1-phosphate + CoA + H+  (cytosol)
   Genes: 1158701.3.1486_5_4.peg

19. glutamine synthetase (uaaAgld), EC 6.3.1.2
   ATP + Ammonium + Undecaprenyl-diphospho-N-acetylmuramoyl-(N-acetylglucosamine)-L-alanyl-D-glutamyl-L-lysyl-D-alanyl-D-alanine => ADP + H+ + phosphate + Undecaprenyl-diphospho-N-acetylmuramoyl-(N-acetylglucosamine)-L-alanyl-D-glutaminyl-L-lysyl-D-alanyl-D-alanine  (cytosol)
   Genes: U3O_RS15780

20. Hexadecanoyl(palmitoyl)-glycerol-3-phosphate O-acyltransferase
   Glycerol 3-phosphate + fa6coa,Iso-C16:0 CoA Isohexadecanoyl-CoA <=> 1-hexadecanoyl-sn-glycerol 3-phosphate + CoA  (cytosol)
   Genes: U3O_RS16005 and U3O_RS15105

21. isoheptadecanoyl-UDP-glucosyltransferase (monoglucosyl)
   1,2-Diisoheptadecanoyl-sn-glycerol + UDPglucose <=> H+ + Monoglucosyl-1,2 diisoheptadecanoylglycerol + UDP  (cytosol)
   Genes: U3O_RS13800

22. isoheptadecanoyl-UDP-glucosyltransferase (diglucosyl)
   Monoglucosyl-1,2 diisoheptadecanoylglycerol + UDPglucose <=> Diglucosyl-1,2 diisoheptadecanoylglycerol + H+ + UDP  (cytosol)
   Genes: U3O_RS13800

23. isoheptadecanoyl-lipoteichoic acid synthesis (n=24), linked, unsubstituted, EC 2.7.8.12
   24 CDPglycerol + Diglucosyl-1,2 diisoheptadecanoylglycerol <=> 24 CMP + 24 H+ + Isoheptadecanoyllipoteichoic acid (n=24), linked, unsubstituted  (cytosol)

24. Isoheptadecanoyl-lipoteichoic acid synthesis n=24 linked glucose substituted
   Isoheptadecanoyllipoteichoic acid (n=24), linked, unsubstituted + 24 UDPglucose <=> 24 H+ + Isoheptadecanoyllipoteichoic acid (n=24), linked, glucose substituted + 24 UDP  (cytosol)
   Genes: U3O_RS12050 or U3O_RS18410 or U3O_RS12055

25. Isoheptadecanoyl-lipoteichoic acid synthesis n=24 unlinked D-alanine substituted
   24 D-alanine + 24 ATP + Isoheptadecanoyllipoteichoic acid (n=24), linked, unsubstituted => 24 AMP + 24 H2O + Isoheptadecanoyllipoteichoic acid (n=24), linked, D-alanine substituted + 24 Diphosphate  (cytosol)
   Genes: U3O_RS13400

26. isoheptadecanoyl-lipoteichoic acid synthesis (n=24), linked, N-acetylglucosamine substituted, EC 2.7.8.-
   Isoheptadecanoyllipoteichoic acid (n=24), linked, unsubstituted + 24 UDP-N-acetyl-alpha-D-glucosamine(2-) <=> 24 H+ + Isoheptadecanoyllipoteichoic acid (n=24), linked, N-acetyl-D-glucosamine + 24 UDP  (cytosol)
   Genes: U3O_RS12940

27. isopentadecanoyl-UDP-glucosyltransferase (monoglucosyl)
   1,2-Diisopentadecanoyl-sn-glycerol + UDPglucose <=> H+ + Monoglucosyl-1,2 diisopentadecanoylglycerol + UDP  (cytosol)
   Genes: U3O_RS13800

28. isopentadecanoyl-UDP-glucosyltransferase (diglucosyl)
   Monoglucosyl-1,2 diisopentadecanoylglycerol + UDPglucose <=> Diglucosyl-1,2 diisopentadecanoylglycerol + H+ + UDP  (cytosol)
   Genes: U3O_RS13800

29. isotetradecanoyl-UDP-glucosyltransferase (monoglucosyl)
   1,2-Diisotetradecanoyl-sn-glycerol + UDPglucose <=> H+ + Monoglucosyl-1,2 diisotetradecanoylglycerol + UDP  (cytosol)
   Genes: U3O_RS13800

30. isotetradecanoyl-UDP-glucosyltransferase (diglucosyl)
   Monoglucosyl-1,2 diisotetradecanoylglycerol + UDPglucose <=> Diglucosyl-1,2 diisotetradecanoylglycerol + H+ + UDP  (cytosol)
   Genes: U3O_RS13800

31. isohexadecanoyl-UDP-glucosyltransferase (monoglucosyl)
   1,2-Diisohexadecanoyl-sn-glycerol + UDPglucose <=> H+ + Monoglucosyl-1,2 diisohexadecanoylglycerol + UDP  (cytosol)
   Genes: U3O_RS13800

32. isohexadecanoyl-UDP-glucosyltransferase (diglucosyl)
   Monoglucosyl-1,2 diisohexadecanoylglycerol + UDPglucose <=> Diglucosyl-1,2 diisohexadecanoylglycerol + H+ + UDP  (cytosol)
   Genes: U3O_RS13800

33. Myristoyl-UDP-glucosyltransferase monoglucosyl
   1,2-Diacyl-sn-glycerol (ditetradecanoyl, n-C14:0) + UDPglucose <=> H+ + Monoglucosyl-1,2 dimyristoylglycerol + UDP  (cytosol)
   Genes: U3O_RS13800

34. Myristoyl-UDP-glucosyltransferase diglucosyl
   Monoglucosyl-1,2 dimyristoylglycerol + UDPglucose <=> Diglucosyl-1,2 dimyristoylglycerol + H+ + UDP  (cytosol)
   Genes: U3O_RS13800

35. phosphoglucosamine mutase, EC 5.4.2.10
   D-Glucosamine 1-phosphate <=> D-Glucosamine 6-phosphate  (cytosol)
   Genes: 1158701.3.481_3.peg or 1158701.3.810_3.peg

36. Palmitoyl-UDP-glucosyltransferase monoglucosyl
   1,2-Diacyl-sn-glycerol (dihexadecanoyl, n-C16:0) + UDPglucose <=> H+ + Monoglucosyl-1,2 dipalmitoylglycerol + UDP  (cytosol)
   Genes: U3O_RS13800

37. Palmitoyl-UDP-glucosyltransferase diglucosyl
   Monoglucosyl-1,2 dipalmitoylglycerol + UDPglucose <=> Diglucosyl-1,2 dipalmitoylglycerol + H+ + UDP  (cytosol)
   Genes: U3O_RS13800

38. Stearoyl-glycerol-3-phosphate O-acyltransferase
   Glycerol 3-phosphate + Stearoyl-CoA (n-C18:0CoA) => 1-octadecanoyl-sn-glycerol 3-phosphate + CoA  (cytosol)
   Genes: U3O_RS16005 and U3O_RS15105

39. Stearoyl-UDP-glucosyltransferase monoglucosyl
   1,2-Diacyl-sn-glycerol (dioctadecanoyl, n-C18:0) + UDPglucose => H+ + Monoglucosyl-1,2 distearoylglycerol + UDP  (cytosol)
   Genes: U3O_RS13800

40. Stearoyl-UDP-glucosyltransferase diglucosyl
   Monoglucosyl-1,2 distearoylglycerol + UDPglucose => Diglucosyl-1,2 distearoylglycerol + H+ + UDP  (cytosol)
   Genes: U3O_RS13800

41. stearoyl-lipoteichoic acid synthesis (n=24), linked, unsubstituted, EC 2.7.8.12
   24 CDPglycerol + Diglucosyl-1,2 distearoylglycerol <=> 24 CMP + 24 H+ + Stearoyllipoteichoic acid (n=24), linked, unsubstituted  (cytosol)

42. Stearoyl-lipoteichoic acsd synthesis n=24 linked glucose substituted
   Stearoyllipoteichoic acid (n=24), linked, unsubstituted + 24 UDPglucose <=> 24 H+ + Stearoyllipoteichoic acid (n=24), linked, glucose substituted + 24 UDP  (cytosol)
   Genes: U3O_RS12050 or U3O_RS18410 or U3O_RS12055

43. Stearoyl-lipoteichoic acid synthesis n=24 unlinked D-alanine substituted
   24 D-alanine + 24 ATP + Stearoyllipoteichoic acid (n=24), linked, unsubstituted => 24 AMP + 24 H2O + 24 Diphosphate + Stearoyllipoteichoic acid (n=24), linked, D-alanine substituted  (cytosol)
   Genes: U3O_RS13400

44. stearoyl-lipoteichoic acid synthesis (n=24), linked, N-acetylglucosamine substituted, EC 2.7.8.-
   Stearoyllipoteichoic acid (n=24), linked, unsubstituted + 24 UDP-N-acetyl-alpha-D-glucosamine(2-) <=> 24 H+ + Stearoyllipoteichoic acid (n=24), linked, N-acetyl-D-glucosamine + 24 UDP  (cytosol)
   Genes: U3O_RS12940

45. Tetradecanoyl-CoA(myristoyl)-glycerol-3-phosphate O-acyltransferase
   Glycerol 3-phosphate + Tetradecanoyl-CoA (n-C14:0CoA) <=> 1-tetradecanoyl-sn-glycerol 3-phosphate + CoA  (cytosol)
   Genes: U3O_RS15105 and U3O_RS16005

46. anteisoheptadecanoyl-lipoteichoic acid synthesis (n=24), linked, unsubstituted, EC 2.7.8.12
   24 CDPglycerol + Diglucosyl-1,2 dianteisoheptadecanoylglycerol <=> Anteisoheptadecanoyllipoteichoic acid (n=24), linked, unsubstituted + 24 CMP + 24 H+  (cytosol)

47. Anteisoheptadecanoyl-lipoteichoic acid synthesis n=24 linked glucose substituted
   Anteisoheptadecanoyllipoteichoic acid (n=24), linked, unsubstituted + 24 UDPglucose <=> Anteisoheptadecanoyllipoteichoic acid (n=24), linked, glucose substituted + 24 H+ + 24 UDP  (cytosol)
   Genes: U3O_RS18410 or U3O_RS12050 or U3O_RS12055

48. Anteisoheptadecanoyl-lipoteichoic acid synthesis n=24 unlinked D-alanine substituted
   Anteisoheptadecanoyllipoteichoic acid (n=24), linked, unsubstituted + 24 D-alanine + 24 ATP => Anteisoheptadecanoyllipoteichoic acid (n=24), linked, D-alanine substituted + 24 AMP + 24 H2O + 24 Diphosphate  (cytosol)
   Genes: U3O_RS13400

49. anteisoheptadecanoyl-lipoteichoic acid synthesis (n=24), linked, N-acetylglucosamine substituted, EC 2.7.8.-
   Anteisoheptadecanoyllipoteichoic acid (n=24), linked, unsubstituted + 24 UDP-N-acetyl-alpha-D-glucosamine(2-) <=> Anteisoheptadecanoyllipoteichoic acid (n=24), linked, N-acetyl-D-glucosamine + 24 H+ + 24 UDP  (cytosol)
   Genes: U3O_RS12940

50. Myristoyl-lipoteichoic acid synthesis n=24 linked glucose substituted
   Myristoyllipoteichoic acid (n=24), linked, unsubstituted + 24 UDPglucose <=> 24 H+ + Myristoyllipoteichoic acid (n=24), linked, glucose substituted + 24 UDP  (cytosol)
   Genes: U3O_RS12050 or U3O_RS18410 or U3O_RS12055

51. Palmitoyl-lipoteichoic acid synthesis n=24 linked glucose substituted
   Palmitoyllipoteichoic acid (n=24), linked, unsubstituted + 24 UDPglucose <=> 24 H+ + Palmitoyllipoteichoic acid (n=24), linked, glucose substituted + 24 UDP  (cytosol)
   Genes: U3O_RS12050 or U3O_RS18410 or U3O_RS12055

52. Anteisopentadecanoyl-lipoteichoic acid synthesis n=24 linked glucose substituted
   Anteisopentadecanoyllipoteichoic acid (n=24), linked, unsubstituted + 24 UDPglucose <=> Anteisopentadecanoyllipoteichoic acid (n=24), linked, glucose substituted + 24 H+ + 24 UDP  (cytosol)
   Genes: U3O_RS12055 or U3O_RS12050 or U3O_RS18410

53. Isotetradecanoyl-lipoteichoic acid synthesis n=24 linked glucose substituted
   Isotetradecanoyllipoteichoic acid (n=24), linked, unsubstituted + 24 UDPglucose <=> 24 H+ + Isotetradecanoyllipoteichoic acid (n=24), linked, glucose substituted + 24 UDP  (cytosol)
   Genes: U3O_RS12055 or U3O_RS18410 or U3O_RS12050

54. Isopentadecanoyl-lipoteichoic acid synthesis n=24 linked glucose substituted
   Isopentadecanoyllipoteichoic acid (n=24), linked, unsubstituted + 24 UDPglucose <=> 24 H+ + Isopentadecanoyllipoteichoic acid (n=24), linked, glucose substituted + 24 UDP  (cytosol)
   Genes: U3O_RS12055 or U3O_RS18410 or U3O_RS12050

55. Isohexadecanoyl-lipoteichoic acid synthesis n=24 linked glucose substituted
   Isohexadecanoyllipoteichoic acid (n=24), linked, unsubstituted + 24 UDPglucose <=> 24 H+ + Isohexadecanoyllipoteichoic acid (n=24), linked, glucose substituted + 24 UDP  (cytosol)
   Genes: U3O_RS12050 or U3O_RS18410 or U3O_RS12055

56. Myristoyl-lipoteichoic acid synthesis n=24 unlinked D-alanine substituted
   24 D-alanine + 24 ATP + Myristoyllipoteichoic acid (n=24), linked, unsubstituted => 24 AMP + 24 H2O + Myristoyllipoteichoic acid (n=24), linked, D-alanine substituted + 24 Diphosphate  (cytosol)
   Genes: U3O_RS13400

57. Palmitoyl-lipoteichoic acid synthesis n=24 unlinked D-alanine substituted
   24 D-alanine + 24 ATP + Palmitoyllipoteichoic acid (n=24), linked, unsubstituted => 24 AMP + 24 H2O + Palmitoyllipoteichoic acid (n=24), linked, D-alanine substituted + 24 Diphosphate  (cytosol)
   Genes: U3O_RS13400

58. Anteisopentadecanoyl-lipoteichoic acid synthesis n=24 unlinked D-alanine substituted
   Anteisopentadecanoyllipoteichoic acid (n=24), linked, unsubstituted + 24 D-alanine + 24 ATP => Anteisopentadecanoyllipoteichoic acid (n=24), linked, D-alanine substituted + 24 AMP + 24 H2O + 24 Diphosphate  (cytosol)
   Genes: U3O_RS13400

59. Isotetradecanoyl-lipoteichoic acid synthesis n=24 unlinked D-alanine substituted
   24 D-alanine + 24 ATP + Isotetradecanoyllipoteichoic acid (n=24), linked, unsubstituted => 24 AMP + 24 H2O + Isotetradecanoyllipoteichoic acid (n=24), linked, D-alanine substituted + 24 Diphosphate  (cytosol)
   Genes: U3O_RS13400

60. Isopentadecanoyl-lipoteichoic acid synthesis n=24 unlinked D-alanine substituted
   24 D-alanine + 24 ATP + Isopentadecanoyllipoteichoic acid (n=24), linked, unsubstituted => 24 AMP + 24 H2O + Isopentadecanoyllipoteichoic acid (n=24), linked, D-alanine substituted + 24 Diphosphate  (cytosol)
   Genes: U3O_RS13400

61. Isohexadecanoyl-lipoteichoic acid synthesis n=24 unlinked D-alanine substituted
   24 D-alanine + 24 ATP + Isohexadecanoyllipoteichoic acid (n=24), linked, unsubstituted => 24 AMP + 24 H2O + Isohexadecanoyllipoteichoic acid (n=24), linked, D-alanine substituted + 24 Diphosphate  (cytosol)
   Genes: U3O_RS13400

62. myristoyl-lipoteichoic acid synthesis (n=24), linked, N-acetylglucosamine substituted, EC 2.7.8.-
   Myristoyllipoteichoic acid (n=24), linked, unsubstituted + 24 UDP-N-acetyl-alpha-D-glucosamine(2-) <=> 24 H+ + Myristoyllipoteichoic acid (n=24), linked, N-acetyl-D-glucosamine + 24 UDP  (cytosol)
   Genes: U3O_RS12940

63. palmitoyl-lipoteichoic acid synthesis (n=24), linked, N-acetylglucosamine substituted, EC 2.7.8.-
   Palmitoyllipoteichoic acid (n=24), linked, unsubstituted + 24 UDP-N-acetyl-alpha-D-glucosamine(2-) <=> 24 H+ + Palmitoyllipoteichoic acid (n=24), linked, N-acetyl-D-glucosamine + 24 UDP  (cytosol)
   Genes: U3O_RS12940

64. anteisopentadecanoyl-lipoteichoic acid synthesis (n=24), linked, N-acetylglucosamine substituted, EC 2.7.8.-
   Anteisopentadecanoyllipoteichoic acid (n=24), linked, unsubstituted + 24 UDP-N-acetyl-alpha-D-glucosamine(2-) <=> Anteisopentadecanoyllipoteichoic acid (n=24), linked, N-acetyl-D-glucosamine + 24 H+ + 24 UDP  (cytosol)
   Genes: U3O_RS12940

65. isotetradecanoyl-lipoteichoic acid synthesis (n=24), linked, N-acetylglucosamine substituted, EC 2.7.8.-
   Isotetradecanoyllipoteichoic acid (n=24), linked, unsubstituted + 24 UDP-N-acetyl-alpha-D-glucosamine(2-) <=> 24 H+ + Isotetradecanoyllipoteichoic acid (n=24), linked, N-acetyl-D-glucosamine + 24 UDP  (cytosol)
   Genes: U3O_RS12940

66. isopentadecanoyl-lipoteichoic acid synthesis (n=24), linked, N-acetylglucosamine substituted, EC 2.7.8.-
   Isopentadecanoyllipoteichoic acid (n=24), linked, unsubstituted + 24 UDP-N-acetyl-alpha-D-glucosamine(2-) <=> 24 H+ + Isopentadecanoyllipoteichoic acid (n=24), linked, N-acetyl-D-glucosamine + 24 UDP  (cytosol)
   Genes: U3O_RS12940

67. isohexadecanoyl-lipoteichoic acid synthesis (n=24), linked, N-acetylglucosamine substituted, EC 2.7.8.-
   Isohexadecanoyllipoteichoic acid (n=24), linked, unsubstituted + 24 UDP-N-acetyl-alpha-D-glucosamine(2-) <=> 24 H+ + Isohexadecanoyllipoteichoic acid (n=24), linked, N-acetyl-D-glucosamine + 24 UDP  (cytosol)
   Genes: U3O_RS12940

68. UDP-N-acetylenolpyruvoylglucosamine reductase, EC 1.1.1.158
   H+ + NADPH + UDP-N-acetyl-3-O-(1-carboxyvinyl)-D-glucosamine => NADP+ + UDP-N-acetylmuramate  (cytosol)
   Genes: U3O_RS12895

69. UDP-N-acetylmuramoyl-L-alanine synthetase, EC 6.3.2.8
   L-alanine + ATP + UDP-N-acetylmuramate => ADP + H+ + phosphate + UDP-N-acetylmuramoyl-L-alanine  (cytosol)
   Genes: U3O_RS04505

70. UDP-N-acetylmuramoyl-L-alanyl-D-glutamate synthetase, EC 6.3.2.9
   ATP + D-Glutamate + UDP-N-acetylmuramoyl-L-alanine => ADP + H+ + phosphate + UDP-N-acetylmuramoyl-L-alanyl-D-glutamate  (cytosol)
   Genes: U3O_RS14880

71. UDP-N-acetylmuramoyl-L-alanyl-D-glutamyl-meso-2,6-diaminopimelate synthetase, EC 6.3.2.13
   meso-2,6-Diaminoheptanedioate + ATP + UDP-N-acetylmuramoyl-L-alanyl-D-glutamate => ADP + H+ + phosphate + UDP-N-acetylmuramoyl-L-alanyl-D-gamma-glutamyl-meso-2,6-diaminopimelate  (cytosol)

72. UDP-N-acetylmuramoyl-L-alanyl-D-glutamyl-meso-2,6-diaminopimeloyl-D-alanyl-D-alanine synthetase, EC 6.3.2.15
   D-Alanyl-D-alanine + ATP + UDP-N-acetylmuramoyl-L-alanyl-D-gamma-glutamyl-meso-2,6-diaminopimelate => ADP + H+ + phosphate + UDP-N-acetylmuramoyl-L-alanyl-D-glutamyl-meso-2,6-diaminopimeloyl-D-alanyl-D-alanine  (cytosol)

73. Undecaprenyl diphosphate synthase, EC 2.5.1.31
   Farnesyl diphosphate + 8 Isopentenyl diphosphate => 8 Diphosphate + Undecaprenyl diphosphate  (cytosol)
   Genes: U3O_RS15540

74. URFGTT, EC 2.1.1.-
   2-Octaprenyl-6-methoxy-1,4-benzoquinone + S-Adenosyl-L-methionine => 2-Octaprenyl-3-methyl-6-methoxy-1,4-benzoquinone + S-Adenosyl-L-homocysteine + H+  (cytosol)
   Genes: 1158701.3.1280_13.peg or 1158701.3.2467_13.peg

Genes: U3O_RS12940, U3O_RS13390, U3O_RS13395, U3O_RS13400, U3O_RS13385, U3O_RS12410, 1158701.3.1486_5_4.peg, U3O_RS15780, U3O_RS16005, U3O_RS15105, U3O_RS13800, U3O_RS14875, U3O_RS04455, U3O_RS16465, 1158701.3.481_3.peg, 1158701.3.810_3.peg, U3O_RS12055, U3O_RS12050, U3O_RS18410, U3O_RS12405, U3O_RS05315, U3O_RS05320, U3O_RS12400, U3O_RS09965, U3O_RS16320, U3O_RS14880, U3O_RS04505, U3O_RS12895, U3O_RS12625, U3O_RS17860, U3O_RS15540, 1158701.3.1280_13.peg, 1158701.3.2467_13.peg